Organism: Homo sapiens
Category: Metabolic

Description
A triglyceride (TG, triacylglycerol, TAG, or triacylglyceride) is an ester derived from glycerol and three fatty acids. Triglycerides are the main constituents of body fat in humans and other animals, as well as vegetable fat. They are also present in the blood to enable the bidirectional transference of adipose fat and blood glucose from the liver, and are a major component of human skin oils. (Wikipedia) De novo biosynthesis of triglycerides is also known as the phosphatidic acid pathway, and it is mainly associated with the liver and adipose tissue. All membrane-localized enzymes are coloured dark green in the image. First, dihydroxyacetone phosphate (or glycerone phosphate) from glycolysis is used by the cytosolic enzyme glycerol-3-phosphate dehydrogenase [NAD(+)] to synthesize sn-glycerol 3-phosphate. Second, the mitochondrial outer membrane enzyme glycerol-3-phosphate acyltransferase esterifies an acyl-group to the sn-1 position of sn-glycerol 3-phosphate to form 1-acyl-sn-glycerol 3-phosphate (lysophosphatidic acid or LPA). The next three steps are localized to the endoplasmic reticulum membrane. The enzyme 1-acyl-sn-glycerol-3-phosphate acyltransferase converts LPA into phosphatidic acid (1,2-diacyl-sn-glycerol 3-phosphate) by esterifying an acyl-group to the sn-2 position of the glycerol backbone. Next, magnesium-dependent phosphatidate phosphatase catalyzes the conversion of phosphatidic acid into diacylglycerol. Last, the enzyme diacylglycerol O-acyltransferase synthesizes triacylglycerol from diacylglycerol and a fatty acyl-CoA.

Steps
1. NADH + Dihydroxyacetone phosphate + Hydrogen Ion => NAD + Glycerol 3-phosphate; catalysed by Glycerol-3-phosphate dehydrogenase [NAD(+)], cytoplasmic (GPD1)
2. Tetradecanoyl-CoA + Glycerol 3-phosphate => Coenzyme A + LPA(14:0/0:0); catalysed by Glycerol-3-phosphate acyltransferase 1, mitochondrial (GPAM)
3. Docosahexaenoyl-CoA + LPA(14:0/0:0) => Coenzyme A + PA(14:0/22:6(4Z,7Z,10Z,13Z,16Z,19Z)); catalysed by 1-acyl-sn-glycerol-3-phosphate acyltransferase alpha (AGPAT1)
4. Water + PA(14:0/22:6(4Z,7Z,10Z,13Z,16Z,19Z)) => DG(14:0/22:6(4Z,7Z,10Z,13Z,16Z,19Z)/0:0) + Phosphate; catalysed by Phosphatidate phosphatase LPIN1 (LPIN1)
5. Meadoyl-CoA + DG(14:0/22:6(4Z,7Z,10Z,13Z,16Z,19Z)/0:0) => Coenzyme A + TG(14:0/22:6(4Z,7Z,10Z,13Z,16Z,19Z)/20:3(5Z,8Z,11Z)); catalysed by Diacylglycerol O-acyltransferase 1 (DGAT1)

Linked pathways
Glycolysis via Dihydroxyacetone phosphate

Proteins
Glycerol-3-phosphate acyltransferase 1, mitochondrial (GPAM, Q9HCL2); Glycerol-3-phosphate dehydrogenase [NAD(+)], cytoplasmic (GPD1, P21695); 1-acyl-sn-glycerol-3-phosphate acyltransferase alpha (AGPAT1, Q99943); Diacylglycerol O-acyltransferase 1 (DGAT1, O75907); Phosphatidate phosphatase LPIN1 (LPIN1, Q14693)

Metabolites
Coenzyme A; DG(14:0/22:6(4Z,7Z,10Z,13Z,16Z,19Z)/0:0); Dihydroxyacetone phosphate; Docosahexaenoyl-CoA; Glycerol 3-phosphate; Hydrogen Ion; LPA(14:0/0:0); Meadoyl-CoA; NAD; NADH; PA(14:0/22:6(4Z,7Z,10Z,13Z,16Z,19Z)); Phosphate; TG(14:0/22:6(4Z,7Z,10Z,13Z,16Z,19Z)/20:3(5Z,8Z,11Z)); Tetradecanoyl-CoA; Water

References
PMID 18238778, PMID 21873652, PMID 16214399, PMID 8944226, PMID 24549054, PMID 7772607, PMID 14702039, PMID 17974005

Pathway: De Novo Triacylglycerol Biosynthesis TG(14:0/22:6(4Z,7Z,10Z,13Z,16Z,19Z)/20:3(5Z,8Z,11Z)) (SMP0016908, PW017783)